Propanoate metabolism in Shigella sonnei 3233 85
Subsystem of AGORA2 Shigella sonnei 3233 85, a genome-scale metabolic model of Shigella sonnei 3233 85, version 2.01. It holds 8 reactions and 13 genes.

1. S Propane 1 2 diol dehydratase, EC 4.2.1.28
   (S)-propane-1,2-diol → H2O + Propanal  (cytosol)
   Genes: BD79_RS12185 or BD79_RS0124315 or BD79_RS12180

2. Acetoacetyl Coenzyme A:Acetate Coa-Transferase, EC 6.2.1.16
   Acetoacetate + ATP + CoA → Acetoacetyl-CoA + AMP + Diphosphate  (cytosol)
   Genes: unknown gene and BD79_RS15980

3. 2-Methylisocitrate Dehydratase, EC 4.2.1.99
   (Z)-but-2-ene-1,2,3-tricarboxylate + H2O ⇌ (2S,3R)-3-hydroxybutane-1,2,3-tricarboxylate  (cytosol)
   Genes: BD79_RS13335

4. Methylmalonyl-CoA mutase, EC 5.4.99.2
   Succinyl-CoA ⇌ (R)-methylmalonyl-CoA(5-)  (cytosol)
   Genes: BD79_RS07430

5. 2-Oxobutanoate formate lyase, EC 2.3.1.54
   2-Oxobutanoate + CoA → Formate + Propanoyl-CoA  (cytosol)
   Genes: (BD79_RS18330 or BD79_RS17900 or BD79_RS06430) or BD79_RS06430

6. Phosphate acetyltransferase, EC 2.3.1.8
   phosphate + Propanoyl-CoA → CoA + Propanoyl phosphate  (cytosol)
   Genes: BD79_RS10675

7. Propionate kinase, EC 2.7.2.1
   ADP + Propanoyl phosphate ⇌ ATP + Propionate  (cytosol)
   Genes: (BD79_RS06425 or BD79_RS10680) or BD79_RS06425

8. Acetate Coenzyme A Ligase (ADP-Forming), EC 6.2.1.13
   ATP + CoA + Propionate → ADP + phosphate + Propanoyl-CoA  (cytosol)
   Genes: unknown gene and BD79_RS01850

Genes: BD79_RS12185, BD79_RS0124315, BD79_RS12180, BD79_RS15980, BD79_RS01850, BD79_RS13335, BD79_RS07430, BD79_RS18330, BD79_RS17900, BD79_RS06430, BD79_RS06425, BD79_RS10680, BD79_RS10675